A KEGG organism pathway
Organism: Geobacillus sp. WCH70 (Prokaryotes > Bacteria > Bacilli > Geobacillus)
Derived from the reference map by orthology, which does not show that the pathway is active here.

## Reactions
Acetyl-CoA <=> Acetoacetyl-CoA. 2 Acetyl-CoA <=> CoA + Acetoacetyl-CoA (R00238, EC 2.3.1.9). Catalysed by acetyl-CoA C-acetyltransferase: GWCH70_3344.
(S)-3-Hydroxy-3-methylglutaryl-CoA => Acetoacetate + Acetyl-CoA. (S)-3-Hydroxy-3-methylglutaryl-CoA <=> Acetyl-CoA + Acetoacetate (R01360, EC 4.1.3.4). Catalysed by hydroxymethylglutaryl-CoA lyase: GWCH70_1838.
Succinate semialdehyde => Succinate. Succinate semialdehyde + NAD+ + H2O <=> Succinate + NADH + H+ (R00713, EC 1.2.1.16). Catalysed by succinate-semialdehyde dehydrogenase / glutarate-semialdehyde dehydrogenase: GWCH70_0380.
Succinate semialdehyde => Succinate. Succinate semialdehyde + NADP+ + H2O <=> Succinate + NADPH + H+ (R00714, EC 1.2.1.16, 1.2.1.79). Catalysed by succinate-semialdehyde dehydrogenase / glutarate-semialdehyde dehydrogenase: GWCH70_0380.
Acetoacetate => Acetoacetyl-CoA. ATP + Acetoacetate + CoA <=> AMP + Diphosphate + Acetoacetyl-CoA (R01357, EC 6.2.1.16). Catalysed by acetoacetyl-CoA synthetase: GWCH70_1970.
Propan-2-ol <=> Acetone. Propan-2-ol + NAD+ <=> Acetone + NADH + H+ (R10703, EC 1.1.1.-). Catalysed by alcohol dehydrogenase: GWCH70_0570.
Succinate <=> Fumarate. Quinone + Succinate <=> Hydroquinone + Fumarate (R02164, EC 1.3.5.1). Catalysed by succinate dehydrogenase flavoprotein subunit: GWCH70_2606; succinate dehydrogenase iron-sulfur subunit: GWCH70_2605; succinate dehydrogenase cytochrome b subunit: GWCH70_2607.
Pyruvate => Acetyl-CoA. Acetyl-CoA + Formate <=> CoA + Pyruvate (R00212, EC 2.3.1.54). Catalysed by formate C-acetyltransferase: GWCH70_3390.
Pyruvate => (S)-2-Acetolactate. (S)-2-Acetolactate + CO2 <=> 2 Pyruvate (R00226, EC 2.2.1.6). Catalysed by acetolactate synthase I/II/III large subunit: GWCH70_2596, GWCH70_0382; acetolactate synthase I/III small subunit: GWCH70_2595.
(R)-Acetoin <=> (R,R)-Butane-2,3-diol. (R,R)-Butane-2,3-diol + NAD+ <=> (R)-Acetoin + NADH + H+ (R02946, EC 1.1.1.4). Catalysed by (R,R)-butanediol dehydrogenase / meso-butanediol dehydrogenase / diacetyl reductase: GWCH70_0355, GWCH70_3324.
Diacetyl => (R)-Acetoin. (R)-Acetoin + NAD+ <=> Diacetyl + NADH + H+ (R02855, EC 1.1.1.303). Catalysed by (R,R)-butanediol dehydrogenase / meso-butanediol dehydrogenase / diacetyl reductase: GWCH70_0355, GWCH70_3324.
Pyruvate => Acetyl-CoA. 2 Reduced ferredoxin + Acetyl-CoA + CO2 + 2 H+ <=> 2 Oxidized ferredoxin + Pyruvate + CoA (R01196, EC 1.2.7.11). Catalysed by 2-oxoglutarate/2-oxoacid ferredoxin oxidoreductase subunit alpha: GWCH70_1195; 2-oxoglutarate/2-oxoacid ferredoxin oxidoreductase subunit beta: GWCH70_1196.
Butanal => Butanoyl-CoA. Butanal + CoA + NAD+ <=> Butanoyl-CoA + NADH + H+ (R01172, EC 1.2.1.10). Catalysed by acetaldehyde dehydrogenase (acetylating): GWCH70_0573.
Butanoyl-CoA <=> Butanoylphosphate. Butanoyl-CoA + Orthophosphate <=> CoA + Butanoylphosphate (R01174, EC 2.3.1.19). Catalysed by phosphate butyryltransferase: GWCH70_2309.
Butanoyl-CoA => Crotonoyl-CoA. Butanoyl-CoA + FAD <=> FADH2 + Crotonoyl-CoA (R01175, EC 1.3.8.1). Catalysed by butyryl-CoA dehydrogenase: GWCH70_3341.
Butanoic acid <=> Butanoylphosphate. ATP + Butanoic acid <=> ADP + Butanoylphosphate (R01688, EC 2.7.2.7). Catalysed by butyrate kinase: GWCH70_2307.
Crotonoyl-CoA <=> (S)-3-Hydroxybutanoyl-CoA. (S)-3-Hydroxybutanoyl-CoA <=> Crotonoyl-CoA + H2O (R03026, EC 4.2.1.150). Catalysed by short-chain-enoyl-CoA hydratase: GWCH70_1837.
(S)-3-Hydroxybutanoyl-CoA <=> Acetoacetyl-CoA. (S)-3-Hydroxybutanoyl-CoA + NAD+ <=> Acetoacetyl-CoA + NADH + H+ (R01975, EC 1.1.1.35). Catalysed by 3-hydroxyacyl-CoA dehydrogenase: GWCH70_2937.
(S)-3-Hydroxybutanoyl-CoA <=> Acetoacetyl-CoA. (S)-3-Hydroxybutanoyl-CoA + NADP+ <=> Acetoacetyl-CoA + NADPH + H+ (R01976, EC 1.1.1.157). Catalysed by 3-hydroxybutyryl-CoA dehydrogenase: GWCH70_1229, GWCH70_3343.
(R)-3-Hydroxybutanoyl-CoA <=> Crotonoyl-CoA. (R)-3-Hydroxybutanoyl-CoA <=> Crotonoyl-CoA + H2O (R03027, EC 4.2.1.55). Catalysed by 3-hydroxybutyryl-CoA dehydratase: GWCH70_2676.
Succinyl-CoA <=> Succinate. Succinyl-CoA + Acetate <=> Acetyl-CoA + Succinate (R10343, EC 2.8.3.18). Catalysed by succinyl-CoA:acetate CoA-transferase: GWCH70_0438.
meso-2,3-Butanediol <=> (S)-Acetoin. meso-2,3-Butanediol + NAD+ <=> (S)-Acetoin + NADH + H+ (R10504, EC 1.1.1.-). Catalysed by (R,R)-butanediol dehydrogenase / meso-butanediol dehydrogenase / diacetyl reductase: GWCH70_0355, GWCH70_3324.

## Compounds on the reference map, across all species
Pyruvate; Acetyl-CoA; L-Glutamate; 2-Oxoglutarate; Succinate; Succinyl-CoA; Fumarate; Methanol; Butanoyl-CoA; Acetoacetate; Acetone; Succinate semialdehyde; Butanoic acid; Acetoacetyl-CoA; 4-Aminobutanoate; (S)-3-Hydroxy-3-methylglutaryl-CoA; (R)-Malate; Diacetyl; (R)-Acetoin; Crotonoyl-CoA; 4-Hydroxybutanoic acid; (R)-3-Hydroxybutanoate; (S)-3-Hydroxybutanoyl-CoA; Maleic acid; Butanal; (S)-Acetoin; Propan-2-ol; Vinylacetyl-CoA; Glutaconyl-1-CoA; Butanoylphosphate; 2-Hydroxyglutarate; (R,R)-Butane-2,3-diol; (S,S)-Butane-2,3-diol; 2-Hydroxyglutaryl-CoA; (R)-3-Hydroxybutanoyl-CoA; (R)-3-((R)-3-Hydroxybutanoyloxy)butanoate; (S)-2-Acetolactate; 1-Butanol; Poly-beta-hydroxybutyrate; 3-Butynoate; 3-Butyn-1-al; 3-Butyn-1-ol; 4-Hydroxybutyryl-CoA; Methyl acetate; meso-2,3-Butanediol; Propane; Butane

The pathway described above: Butanoate metabolism - Geobacillus sp. WCH70
KEGG pathway gwc00650
Class: Metabolism > Carbohydrate metabolism

## Related pathways
Glycolysis / Gluconeogenesis; Citrate cycle (TCA cycle); Alanine, aspartate and glutamate metabolism; Arginine and proline metabolism; Pyruvate metabolism; Vitamin B6 metabolism
